One subsystem of AGORA2 Thermus scotoductus KI2, a genome-scale metabolic model of Thermus scotoductus KI2, version 2.01: 5 reactions and 14 genes.

1. Acetoacetyl Coenzyme A:Acetate Coa-Transferase, EC 6.2.1.16
   Acetoacetate + ATP + CoA -> Acetoacetyl-CoA + AMP + Diphosphate  (cytosol)
   Genes: N686_RS01155 or (unknown gene and (N686_RS01380 or N686_RS11995 or N686_RS01670 or N686_RS11915 or N686_RS05995))

2. Acetate Coenzyme A Ligase (ADP-Forming), EC 6.2.1.13
   ATP + CoA + Propionate -> ADP + phosphate + Propanoyl-CoA  (cytosol)
   Genes: unknown gene and (N686_RS00540 or N686_RS00520 or N686_RS00535)

3. Phosphate acetyltransferase, EC 2.3.1.8
   phosphate + Propanoyl-CoA -> CoA + Propanoyl phosphate  (cytosol)
   Genes: N686_RS01365

4. 2-Hydroxybutane-1,2,4-tricarboxylate hydro-lyase
   Homocitrate <-> H2O + cis-Homoaconitate (iAF692)  (cytosol)
   Genes: N686_RS10100 or N686_RS10095

5. Methylmalonyl-CoA mutase, EC 5.4.99.2
   Succinyl-CoA <-> (R)-methylmalonyl-CoA(5-)  (cytosol)
   Genes: N686_RS00555 or N686_RS01490

Subsystem: Propanoate metabolism